# Cardiolipin Biosynthesis CL(22:5(4Z,7Z,10Z,13Z,16Z)/18:1(9Z)/22:5(4Z,7Z,10Z,13Z,16Z)/14:0) (SMP0700807)

Organism: Rattus norvegicus
Category: Metabolite Pathway / Metabolic

## Summary
Cardiolipin (CL) is an important component of the inner mitochondrial membrane where it constitutes about 20% of the total lipid composition. It is essential for the optimal function of numerous enzymes that are involved in mitochondrial energy metabolism (Wikipedia). Cardiolipin biosynthesis occurs mainly in the mitochondria, but there also exists an alternative synthesis route for CDP-diacylglycerol that takes place in the endoplasmic reticulum. This second route may supplement this pathway. All membrane-localized enzymes are coloured dark green in the image. First, dihydroxyacetone phosphate (or glycerone phosphate) from glycolysis is used by the cytosolic enzyme glycerol-3-phosphate dehydrogenase [NAD(+)] to synthesize sn-glycerol 3-phosphate. Second, the mitochondrial outer membrane enzyme glycerol-3-phosphate acyltransferase esterifies an acyl-group to the sn-1 position of sn-glycerol 3-phosphate to form 1-acyl-sn-glycerol 3-phosphate (lysophosphatidic acid or LPA). Third, the enzyme 1-acyl-sn-glycerol-3-phosphate acyltransferase converts LPA into phosphatidic acid (PA or 1,2-diacyl-sn-glycerol 3-phosphate) by esterifying an acyl-group to the sn-2 position of the glycerol backbone. PA is then transferred to the inner mitochondrial membrane to continue cardiolipin synthesis. Fourth, magnesium-dependent phosphatidate cytidylyltransferase catalyzes the conversion of PA into CDP-diacylglycerol. Fifth, CDP-diacylglycerol--glycerol-3-phosphate 3-phosphatidyltransferase synthesizes phosphatidylglycerophosphate (PGP). Sixth, phosphatidylglycerophosphatase and protein-tyrosine phosphatase dephosphorylates PGP to form phosphatidylglycerol (PG). Last, cardiolipin synthase catalyzes the synthesis of cardiolipin by transferring a phosphatidyl group from a second CDP-diacylglycerol to PG. It requires a divalent metal cation cofactor.

## References
PMID 15057822, PMID 22673903, PMID 15489334, PMID 15632090